One subsystem of pig_core (SizheQiu/PigGEM2025), a genome-scale metabolic model of an organism or community that the file does not name: 22 reactions and 149 genes.
The model file names no subsystems; reactions are grouped by the subsystem or pathway that their identifiers have in BiGG, VMH, KEGG or MetaCyc, so a group may be only a fragment of its pathway.

1. Aldehyde dehydrogenase  acetylaldehyde  NAD   mitochondrial, EC 1.2.1.3, 1.2.1.5
   Acetaldehyde + H2O + NAD+ → Acetate + 2 H+ + NADH  (mitochondrion)
   Genes: NP_001038076.1 or XP_003353634.1 or XP_020950265.1 or XP_020950257.1 or XP_020920570.1 or XP_020954233.1 or XP_020950268.1 or XP_003353634.1 or NP_001038076.1 or XP_020950265.1 or XP_020950257.1 or XP_020920570.1 or XP_020954233.1 or XP_020950268.1

2. Alcohol dehydrogenase (ethanol, NADP), EC 1.1.1.1, 1.1.1.184, 1.1.1.2
   Ethanol + NADP+ → Acetaldehyde + H+ + NADPH  (cytosol)
   Genes: XP_020949153.1 or XP_020949157.1 or XP_020949156.1 or XP_020949154.1 or NP_999055.1 or NP_001001539.1

3. Ethanol monooxygenase
   Ethanol + H+ + NADPH + O2 → Acetaldehyde + 2 H2O + NADP+  (cytosol)
   Genes: NP_999586.1 or XP_005657566.1 or NP_001161307.1 or XP_020929678.1 or NP_999579.1 or NP_001302663.1 or XP_013839051.2 or NP_999585.1 or XP_020929679.1 or XP_020929368.1 or XP_020950070.1 or XP_020929681.1

4. Hexokinase (D-glucose:ATP), EC 2.7.1.1, 2.7.1.2
   ATP + D-Glucose → ADP + D-Glucose 6-phosphate + H+  (cytosol)
   Genes: XP_020940071.1 or XP_020940073.1 or XP_013841286.1 or XP_003134931.2 or XP_001928917.1 or NP_001230113.1 or NP_001116459.1 or XP_003123703.1 or XP_020940072.1 or XP_020940070.1 or XP_020940070.1 or NP_001116459.1 or XP_020940072.1 or XP_020940071.1 or XP_013841286.1 or XP_003134931.2 or NP_001230113.1 or XP_001928917.1 or XP_003123703.1 or XP_020940073.1 or XP_020940072.1 or XP_020940071.1 or XP_020940073.1 or XP_013841286.1 or XP_003134931.2 or NP_001230113.1 or NP_001116459.1 or XP_001928917.1 or XP_003123703.1 or XP_020940070.1 or XP_003123703.1 or XP_020940072.1 or XP_020940071.1 or NP_001116459.1 or NP_001230113.1 or XP_001928917.1 or XP_020940073.1 or XP_013841286.1 or XP_003134931.2 or XP_020940070.1 or NP_001116459.1 or XP_001928917.1 or XP_013841286.1 or XP_003134931.2 or NP_001230113.1 or XP_020940073.1 or XP_020940072.1 or XP_020940071.1 or XP_003123703.1

5. Glucose-6-phosphate isomerase, EC 5.3.1.9
   D-Glucose 6-phosphate → D-Fructose 6-phosphate  (cytosol)
   Genes: NP_999495.1

6. Phosphofructokinase, EC 2.7.1.11
   ATP + D-Fructose 6-phosphate → ADP + D-Fructose 1,6-bisphosphate + H+  (cytosol)
   Genes: XP_020946870.1 or XP_020946869.1 or XP_020946868.1 or XP_020946867.1 or XP_020946865.1 or XP_020946864.1 or XP_020946866.1 or NP_001038015.1 or XP_020920725.1 or XP_020927169.1 or XP_020927169.1 or XP_020920725.1 or XP_020946870.1 or XP_020946869.1 or XP_020946868.1 or XP_020946867.1 or XP_020946865.1 or XP_020946864.1 or XP_020946866.1 or NP_001038015.1 or XP_020927169.1 or XP_020920725.1 or XP_020946870.1 or XP_020946869.1 or XP_020946868.1 or XP_020946867.1 or XP_020946865.1 or XP_020946864.1 or XP_020946866.1 or NP_001038015.1

7. Fructose-bisphosphatase, EC 3.1.3.11
   D-Fructose 1,6-bisphosphate + H2O → D-Fructose 6-phosphate + Phosphate  (cytosol)
   Genes: NP_999144.1 or NP_001161104.2 or NP_001161104.2 or NP_999144.1

8. Fructose-bisphosphate aldolase, EC 4.1.2.13
   D-Fructose 1,6-bisphosphate → Dihydroxyacetone phosphate + Glyceraldehyde 3-phosphate  (cytosol)
   Genes: XP_020922513.1 or XP_020943657.1 or XP_020943656.1 or XP_020943655.1 or XP_020943663.1 or XP_020943661.1 or XP_020943660.1 or XP_020943659.1 or XP_020943654.1 or XP_005657046.1 or NP_001230857.1 or XP_020943658.1 or XP_020943663.1 or XP_020943661.1 or XP_020943660.1 or XP_020943659.1 or XP_020943658.1 or XP_005657046.1 or NP_001230857.1 or XP_020922513.1 or XP_020943657.1 or XP_020943656.1 or XP_020943655.1 or XP_020943654.1 or XP_005657046.1 or NP_001230857.1 or XP_020943657.1 or XP_020943656.1 or XP_020943655.1 or XP_020943663.1 or XP_020943661.1 or XP_020943660.1 or XP_020943659.1 or XP_020943654.1 or XP_020943658.1 or XP_020922513.1

9. Triose-phosphate isomerase, EC 5.3.1.1
   Dihydroxyacetone phosphate ⇌ Glyceraldehyde 3-phosphate  (cytosol)
   Genes: NP_001032228.1

10. Glyceraldehyde-3-phosphate dehydrogenase, EC 1.2.1.12, 1.2.1.59
   Glyceraldehyde 3-phosphate + NAD+ + Phosphate → 3-Phospho-D-glyceroyl phosphate + H+ + NADH  (cytosol)
   Genes: NP_001193288.1 or XP_020946773.1 or XP_020952890.1 or XP_020952890.1 or NP_001193288.1 or XP_020946773.1

11. Diphosphoglyceromutase, EC 5.4.2.4
   3-Phospho-D-glyceroyl phosphate ⇌ 2 3 Disphospho D glycerate + H+  (cytosol)
   Genes: XP_020934104.1 or XP_020934103.1 or XP_020934102.1 or XP_020934101.1 or NP_001128440.1 or XP_003483583.1 or XP_020934835.1 or XP_020934835.1 or XP_020934104.1 or XP_020934103.1 or XP_020934102.1 or XP_020934101.1 or NP_001128440.1 or XP_003483583.1 or XP_003483583.1 or XP_020934104.1 or XP_020934103.1 or XP_020934102.1 or XP_020934101.1 or NP_001128440.1 or XP_020934835.1

12. Diphosphoglycerate phosphatase
   2 3 Disphospho D glycerate + H2O → 3-Phospho-D-glycerate + Phosphate  (cytosol)
   Genes: XP_020934835.1 or XP_020934104.1 or XP_020934103.1 or XP_020934102.1 or XP_020934101.1 or NP_001128440.1 or XP_003483583.1 or XP_020934104.1 or XP_020934103.1 or XP_020934102.1 or XP_020934101.1 or NP_001128440.1 or XP_003483583.1 or XP_020934835.1 or XP_003483583.1 or XP_020934104.1 or XP_020934103.1 or XP_020934102.1 or XP_020934101.1 or NP_001128440.1 or XP_020934835.1

13. Phosphoglycerate mutase, EC 5.4.2.1, 5.4.2.11, 5.4.2.12
   3-Phospho-D-glycerate → D-Glycerate 2-phosphate  (cytosol)
   Genes: XP_020934104.1 or XP_020934103.1 or XP_020934102.1 or XP_020934101.1 or NP_001128440.1 or XP_003483583.1 or XP_020934835.1 or XP_020934835.1 or XP_020934104.1 or XP_020934103.1 or XP_020934102.1 or XP_020934101.1 or NP_001128440.1 or XP_003483583.1 or XP_003483583.1 or XP_020934104.1 or XP_020934103.1 or XP_020934102.1 or XP_020934101.1 or NP_001128440.1 or XP_020934835.1

14. Enolase, EC 4.2.1.11
   D-Glycerate 2-phosphate → H2O + Phosphoenolpyruvate  (cytosol)
   Genes: NP_001037992.1 or XP_020950938.1 or XP_020950937.1 or XP_005652652.1 or XP_020950939.1 or XP_020948071.1 or XP_005652652.1 or XP_020950938.1 or XP_020950937.1 or NP_001037992.1 or XP_020950939.1 or XP_020948071.1 or XP_020950938.1 or XP_020950937.1 or XP_020948071.1 or XP_020950939.1 or XP_005652652.1 or NP_001037992.1

15. Pyruvate kinase, EC 2.7.1.40
   ADP + H+ + Phosphoenolpyruvate → ATP + Pyruvate  (cytosol)
   Genes: XP_020945383.1 or XP_020945382.1 or XP_020954766.1 or XP_020945381.1 or XP_020945380.1 or XP_020954784.1 or XP_020954783.1 or XP_001929104.1 or XP_020954782.1 or XP_020954781.1 or XP_020954780.1 or XP_020954778.1 or XP_020954777.1 or XP_013833562.1 or XP_005666245.1 or XP_005666244.1 or XP_020954765.1 or XP_003356346.1 or XP_005665252.1 or XP_005665251.1 or XP_020951495.1 or XP_020951494.1 or XP_013854583.1 or XP_005665253.1 or XP_020954784.1 or XP_020954783.1 or XP_001929104.1 or XP_020954782.1 or XP_020954781.1 or XP_020954780.1 or XP_020954778.1 or XP_020954777.1 or XP_013833562.1 or XP_005666245.1 or XP_005666244.1 or XP_020945381.1 or XP_020945380.1 or XP_020945383.1 or XP_020945382.1 or XP_020954766.1 or XP_020954765.1

16. L-lactate dehydrogenase, EC 1.1.1.27
   H+ + NADH + Pyruvate → L-Lactate + NAD+  (cytosol)
   Genes: NP_001302607.1 or XP_013849955.2 or XP_020937310.1 or XP_020937318.1 or XP_020937314.1 or NP_001165834.1 or XP_020933337.1 or NP_001182704.1 or XP_013843801.1 or XP_020947911.1 or NP_001106758.1 or XP_020933342.1 or XP_020933349.1 or XP_020937318.1 or XP_020937314.1 or NP_001165834.1 or XP_020933337.1 or NP_001182704.1 or XP_020947911.1 or NP_001106758.1 or XP_020933342.1 or XP_020933349.1 or NP_001302607.1 or XP_013849955.2 or XP_020937310.1 or XP_013843801.1 or XP_020938923.1 or XP_020938921.1 or XP_020938920.1 or XP_013849947.2 or XP_020933342.1 or NP_001182704.1 or XP_020933337.1 or XP_020947911.1 or NP_001106758.1 or XP_013843801.1 or XP_020933349.1 or XP_020933337.1 or NP_001182704.1 or XP_020933342.1 or XP_020937318.1 or XP_020937314.1 or XP_020937310.1 or NP_001165834.1 or XP_013849955.2 or XP_020947911.1 or NP_001106758.1 or NP_001302607.1 or XP_013843801.1 or NP_001302607.1 or XP_020933349.1 or XP_020947911.1 or XP_013843801.1 or NP_001106758.1 or XP_020937318.1 or XP_020937314.1 or XP_020937310.1 or NP_001165834.1 or XP_013849955.2 or NP_001182704.1 or XP_020933337.1 or XP_020933342.1 or XP_020937318.1 or XP_020937314.1 or NP_001165834.1 or XP_020947911.1 or NP_001106758.1 or XP_020933349.1 or XP_013843801.1 or XP_020933337.1 or NP_001182704.1 or XP_020933342.1 or XP_013849955.2 or XP_020937310.1 or NP_001302607.1

17. Acylphosphatase, EC 3.6.1.7
   3-Phospho-D-glyceroyl phosphate + H2O → 3-Phospho-D-glycerate + H+ + Phosphate  (cytosol)
   Genes: XP_013848230.2 or XP_020953735.1 or XP_020953737.1 or XP_020953736.1 or XP_005656433.1 or NP_001177128.1 or NP_001177127.1 or XP_020943888.1 or XP_020943887.1 or XP_013848252.1 or XP_001926603.1 or XP_020943888.1 or XP_020943887.1 or XP_020953723.1 or XP_020953722.1 or XP_020953721.1 or XP_020953720.1 or XP_020953730.1 or XP_020953732.1 or XP_020953734.1 or NP_001177127.1 or XP_005656433.1 or NP_001177128.1 or XP_013848230.2 or XP_020953735.1 or XP_020953737.1 or XP_020953736.1

18. Phosphoglycerate kinase, EC 2.7.2.3
   3-Phospho-D-glyceroyl phosphate + ADP → 3-Phospho-D-glycerate + ATP  (cytosol)
   Genes: NP_001093402.1 or NP_998947.1 or NP_998947.1 or NP_001093402.1

19. Pyruvate dehydrogenase, EC 1.2.1, 1.2.1.51, 1.2.4.1
   CoA + NAD+ + Pyruvate → Acetyl-CoA + CO2 + NADH  (mitochondrion)
   Genes: NP_999159.1

20. Glycerol-3-phosphate dehydrogenase (FAD), mitochondrial, EC 1.1.99.5
   FAD [mitochondrion] + Glycerol 3-phosphate [cytosol] → Dihydroxyacetone phosphate [cytosol] + FADH2 [mitochondrion]
   Genes: XP_020931439.1 or XP_020931438.1 or XP_020931436.1 or XP_020931437.1 or XP_020931434.1 or XP_020931435.1

21. Phosphoenolpyruvate carboxykinase (GTP), EC 4.1.1.32
   GTP + Oxaloacetate → CO2 + GDP + Phosphoenolpyruvate  (mitochondrion)
   Genes: XP_005673100.1 or NP_001116630.1 or XP_020953977.1 or NP_001155225.1

22. Phosphoenolpyruvate carboxykinase (GTP), EC 4.1.1.32
   GTP + Oxaloacetate → CO2 + GDP + Phosphoenolpyruvate  (cytosol)
   Genes: XP_005673100.1 or NP_001116630.1 or NP_001155225.1 or XP_020953977.1

Subsystem: Glycolysis / Gluconeogenesis